Monoterpenoid biosynthesis in Bacteroides cellulosilyticus
Subsystem of 246787.511 (emmamglass/ProbioticsAndWomensHealth), a genome-scale metabolic model of Bacteroides cellulosilyticus. It holds 3 reactions and 1 gene.
The model file names no subsystems; reactions are grouped by the subsystem or pathway that their identifiers have in BiGG, VMH, KEGG or MetaCyc, so a group may be only a fragment of its pathway.

1. (-)-Limonene,NADPH:oxygen oxidoreductase (6-hydroxylating), EC 1.14.13.48
   Limonene + NADPH + O2 + H+ => (-)-trans-Carveol + H2O + NADP  (cytosol)
   Genes: ag:AAC25032

2. Carveol Dehydrogenase, EC 1.1.1.243
   NADP + (-)-trans-Carveol <=> Carvol + NADPH + H+  (cytosol)
   Genes: ag:AAC25032

3. (-)-Limonene,NADPH:oxygen oxidoreductase (7-hydroxylating), EC 1.14.13.49
   NADPH + O2 + H+ + Limonene => Perillyl alcohol + H2O + NADP  (cytosol)
   Genes: ag:AAC25032